Pyrimidine synthesis in Streptococcus agalactiae CCUG 19094
Subsystem of AGORA2 Streptococcus agalactiae CCUG 19094, a genome-scale metabolic model of Streptococcus agalactiae CCUG 19094, version 2.01. It holds 22 reactions and 21 genes.

- 2 ATP + L-glutamine + H2O + Bicarbonate => 2 ADP + Carbamoyl phosphate + L-glutamate + 2 H+ + phosphate in the cytosol. Carbamoyl-Phosphate Synthase (Glutamine-Hydrolysing) (EC 6.3.5.5), encoded by 1154807.3.1085_4.peg or 1154807.3.1086_1.peg or 1154807.3.1891_4.peg or 1154807.3.1892_1.peg.
- L-aspartate + Carbamoyl phosphate => N-Carbamoyl-L-aspartate + H+ + phosphate in the cytosol. aspartate carbamoyltransferase (EC 2.1.3.2), encoded by 1154807.3.1890_5.peg.
- (S)-dihydroorotate + H2O <=> N-Carbamoyl-L-aspartate + H+ in the cytosol. Dihydroorotase (EC 3.5.2.3), encoded by 1154807.3.1889_6.peg or 1154807.3.1910_6.peg or 1154807.3.832_6.peg.
- ATP + L-glutamine + H2O + UTP => ADP + CTP + L-glutamate + 2 H+ + phosphate in the cytosol. CTP Synthase (Glutamine) (EC 6.3.4.2), encoded by 1154807.3.1521_19.peg.
- (S)-dihydroorotate + Fumarate => Orotate + Succinate in the cytosol. Fumarate dependent DHORD (EC 1.3.98.1), encoded by 1154807.3.1281_9.peg.
- Orotate + 5-Phospho-alpha-D-ribose 1-diphosphate => Orotidine 5-phosphate + Diphosphate in the cytosol. Orotidine-5-phosphate pyrophosphate phosphoribosyltransferase (EC 2.4.2.10), encoded by 1154807.3.1888_13.peg.
- H+ + Orotidine 5-phosphate => CO2 + UMP in the cytosol. Orotidine-5-Phosphate Decarboxylase (EC 4.1.1.23), encoded by 1154807.3.1887_14.peg.
- ATP + Uridine => ADP + H+ + UMP in the cytosol. Uridine Kinase (ATP:Uridine) (EC 2.7.1.213, 2.7.1.48), encoded by SAG0051_RS118755 or udk [WP_001227823.1].
- Cytidine + dCTP => CMP + dCDP + H+ in the cytosol. cytidine kinase (dCTP:Cytidine) (EC 2.7.1.48), encoded by SAG0051_RS118755.
- Cytidine + dUTP => CMP + dUDP + H+ in the cytosol. cytidine kinase (dUTP:Cytidine) (EC 2.7.1.48), encoded by SAG0051_RS118755.
- Cytidine + dATP => CMP + dADP + H+ in the cytosol. cytidine kinase (dATP:Cytidine) (EC 2.7.1.48), encoded by SAG0051_RS118755.
- Cytidine + dGTP => CMP + dGDP + H+ in the cytosol. cytidine kinase (dGTP:Cytidine) (EC 2.7.1.48), encoded by SAG0051_RS118755.
- Cytidine + dTTP => CMP + dTDP + H+ in the cytosol. cytidine kinase (dTTP:Cytidine) (EC 2.7.1.48), encoded by SAG0051_RS118755.
- GTP + Uridine => GDP + H+ + UMP in the cytosol. uridine kinase (GTP:Uridine) (EC 2.7.1.48), encoded by SAG0051_RS118755 or udk [WP_001227823.1].
- ITP(3-) + Uridine => H+ + IDP(3-) + UMP in the cytosol. uridine kinase (ITP:Uridine) (EC 2.7.1.48), encoded by SAG0051_RS118755 or udk [WP_001227823.1].
- Uridine + UTP => H+ + UDP + UMP in the cytosol. uridine kinase (UTP:Uridine) (EC 2.7.1.48), encoded by SAG0051_RS118755.
- dCTP + Uridine => dCDP + H+ + UMP in the cytosol. uridine kinase (dCTP:Uridine) (EC 2.7.1.48), encoded by SAG0051_RS118755.
- dUTP + Uridine => dUDP + H+ + UMP in the cytosol. uridine kinase (dUTP:Uridine) (EC 2.7.1.48), encoded by SAG0051_RS118755.
- dATP + Uridine => dADP + H+ + UMP in the cytosol. uridine kinase (dATP:Uridine) (EC 2.7.1.48), encoded by SAG0051_RS118755.
- dGTP + Uridine => dGDP + H+ + UMP in the cytosol. uridine kinase (dGTP:Uridine) (EC 2.7.1.48), encoded by SAG0051_RS118755.
- dTTP + Uridine => dTDP + H+ + UMP in the cytosol. uridine kinase (dTTP:Uridine) (EC 2.7.1.48), encoded by SAG0051_RS118755.
- alpha-D-Ribose 5-phosphate + uracil <=> H2O + Pseudouridine 5-phosphate in the cytosol. yUMP synthetase (EC 4.2.1.70), encoded by (SAG0051_RS114790 and SAG0051_RS112735) or (unknown gene and (WP_001222207.1 or SAG0051_RS117625) and (SAG0051_RS118635 or SAG0051_RS117340) and SAG0051_RS116815 and unknown genes.

Genes: 1154807.3.1890_5.peg, 1154807.3.1085_4.peg, 1154807.3.1086_1.peg, 1154807.3.1891_4.peg, 1154807.3.1892_1.peg, 1154807.3.1521_19.peg, 1154807.3.1281_9.peg, 1154807.3.1889_6.peg, 1154807.3.1910_6.peg, 1154807.3.832_6.peg, 1154807.3.1887_14.peg, 1154807.3.1888_13.peg, SAG0051_RS118755, udk, SAG0051_RS114790, SAG0051_RS112735, WP_001222207.1, SAG0051_RS117625, SAG0051_RS118635, SAG0051_RS117340, SAG0051_RS116815